Reactions with no subsystem in Ligilactobacillus agilis (part 1 of 2)
Subsystem of Lactobacillus agilis strain UMNLA4 (Tjmoutinho/Lactobacillus), a genome-scale metabolic model of Ligilactobacillus agilis. It holds 273 reactions and 205 genes.

1. N-Acyl-L-aspartate amidohydrolase, EC 3.5.1.15
   H2O + N-Acyl-L-aspartate <-> L-Aspartate + Carboxylic acid  (cytosol)
   Genes: 1601_._18_._peg_._792

2. aminopeptidase, EC 3.4.13.18
   H2O + gly-asp-L <-> Glycine + L-Aspartate  (cytosol)
   Genes: 1601_._18_._peg_._941 or 1601_._18_._peg_._244

3. Gly-Phe aminopeptidase, EC 3.4.11.2
   H2O + Gly-Phe <-> Glycine + L-Phenylalanine  (cytosol)
   Genes: 1601_._18_._peg_._941 or 1601_._18_._peg_._244

4. aminopeptidase, EC 3.4.13.18
   H2O + L-alanylglycine <-> Glycine + L-Alanine  (cytosol)
   Genes: 1601_._18_._peg_._941 or 1601_._18_._peg_._244

5. Gly-Try aminopeptidase, EC 3.4.11.2
   H2O + Gly-Tyr <-> Glycine + L-Tyrosine  (cytosol)
   Genes: 1601_._18_._peg_._941 or 1601_._18_._peg_._244

6. aminopeptidase, EC 3.4.13.18
   H2O + Gly-Gln <-> Glycine + L-Glutamine  (cytosol)
   Genes: 1601_._18_._peg_._941 or 1601_._18_._peg_._244

7. Gly-Cys aminopeptidase, EC 3.4.11.2
   H2O + Gly-Cys <-> Glycine + L-Cysteine  (cytosol)
   Genes: 1601_._18_._peg_._941 or 1601_._18_._peg_._244

8. methionyl aminopeptidase
   H2O + gly-glu-L <-> L-Glutamate + Glycine  (cytosol)
   Genes: 1601_._18_._peg_._941 or 1601_._18_._peg_._244

9. 10-Formyltetrahydrofolate:L-glutamate ligase (ADP-forming), EC 6.3.2.12, 6.3.2.17
   ATP + L-Glutamate + 10-Formyltetrahydrofolate -> ADP + Phosphate + H+ + 10-Formyl-THF-L-glutamate  (cytosol)
   Genes: 1601_._18_._peg_._1164 and 1601_._18_._peg_._1164

10. methionyl aminopeptidase
   H2O + ala-L-glu-L <-> L-Glutamate + L-Alanine  (cytosol)
   Genes: 1601_._18_._peg_._941 or 1601_._18_._peg_._244

11. 4-Hydroxy-L-glutamate:2-oxoglutarate aminotransferase, EC 2.6.1.23
   2-Oxoglutarate + 4-Hydroxy-L-glutamate <-> L-Glutamate + 4-Hydroxy-2-oxoglutarate  (cytosol)
   Genes: 1601_._18_._peg_._1547 or 1601_._18_._peg_._1617 or 1601_._18_._peg_._2202 or 1601_._18_._peg_._370 or 1601_._18_._peg_._376

12. ATP:L-glutamate 1-phosphotransferase, EC 2.7.2.13
   ATP + L-Glutamate + H+ <-> ADP + L-Glutamyl 1-phosphate  (cytosol)
   Genes: 1601_._18_._peg_._1975

13. GramPositiveBiomass auto biomass
   41.2914 ATP + 0.00793966 NAD + 0.00793966 NADP + 0.00793966 CoA + 0.00793966 FAD + 0.00793966 Pyridoxal phosphate + 0.00793966 S-Adenosyl-L-methionine + 0.261005 L-Glutamate + 0.00793966 Heme + 0.00793966 Mn2+ + 0.409331 Glycine + 0.00793966 Zn2+ + 0.267561 L-Alanine + 0.0424026 GTP + 0.323695 L-Lysine + 0.148326 L-Aspartate + 0.00793966 GSH + 0.00793966 Sulfate + 0.193398 L-Arginine + 0.0261242 CTP + 0.261005 L-Glutamine + 0.216753 L-Serine + 0.00793966 TPP + 0.00793966 Cu2+ + 0.113498 L-Methionine + 0.0282247 UTP + 0.00793966 Ca2+ + 0.0544956 L-Tryptophan + 0.176189 L-Phenylalanine + 41.257 H+ + 0.11104 L-Tyrosine + 0.056954 L-Cysteine + 0.00793966 Tetrahydrofolate + 0.00793966 Cl- + 0.34746 L-Leucine + 0.015768 dATP + 0.00793966 Putrescine + 0.0819482 L-Histidine + 0.161028 L-Proline + 0.148326 L-Asparagine + 0.00793966 Co2+ + 0.307716 L-Valine + 0.186842 L-Threonine + 0.00793966 Calomide + 0.00793966 10-Formyltetrahydrofolate + 0.00793966 K+ + 0.00793966 Riboflavin + 0.0111078 dGTP + 0.00793966 Mg + 0.00793966 Spermidine + 0.270429 L-Isoleucine + 0.00793966 5-Methyltetrahydrofolate + 0.0111078 dCTP + 0.015768 TTP + 0.00793966 Siroheme + 0.00180606 Bactoprenyl diphosphate + 0.00793966 Fe2+ + 0.00793966 fe3 + 0.00180606 tcam + 0.00793966 ACP + 0.00793966 2-Demethylmenaquinone 8 + 0.00793966 Menaquinone 8 + 0.00858713 phosphatidylethanolamine dioctadecanoyl + 0.00858713 Phosphatidylglycerol dioctadecanoyl + 0.00793966 Ubiquinone-8 + 0.00180606 Peptidoglycan polymer (n subunits) + 0.00180606 glycerol teichoic acid (n=45), linked, unsubstituted + 0.00180606 glycerol teichoic acid (n=45), linked, D-ala substituted + 0.00180606 glycerol teichoic acid (n=45), linked, glucose substituted + 0.00858713 Diisoheptadecanoylphosphatidylethanolamine + 0.00858713 Dianteisoheptadecanoylphosphatidylethanolamine + 0.00858713 Diisoheptadecanoylphosphatidylglycerol + 0.00858713 Dianteisoheptadecanoylphosphatidylglycerol + 0.00180606 Stearoyllipoteichoic acid (n=24), linked, unsubstituted + 0.00180606 Isoheptadecanoyllipoteichoic acid (n=24), linked, unsubstituted + 0.00180606 Anteisoheptadecanoyllipoteichoic acid (n=24), linked, unsubstituted + 0.00180606 Stearoyllipoteichoic acid (n=24), linked, glucose substituted + 0.00180606 Isoheptadecanoyllipoteichoic acid (n=24), linked, glucose substituted + 0.00180606 Anteisoheptadecanoyllipoteichoic acid (n=24), linked, glucose substituted + 0.00180606 Stearoyllipoteichoic acid (n=24), linked, N-acetyl-D-glucosamine + 0.00180606 Isoheptadecanoyllipoteichoic acid (n=24), linked, N-acetyl-D-glucosamine + 0.00180606 Anteisoheptadecanoyllipoteichoic acid (n=24), linked, N-acetyl-D-glucosamine + 0.00180606 Stearoyllipoteichoic acid (n=24), linked, D-alanine substituted + 0.00180606 Isoheptadecanoyllipoteichoic acid (n=24), linked, D-alanine substituted + 0.00180606 Anteisoheptadecanoyllipoteichoic acid (n=24), linked, D-alanine substituted + 0.00858713 Stearoylcardiolipin (B. subtilis) + 0.00858713 Isoheptadecanoylcardiolipin (B. subtilis) + 0.00858713 Anteisoheptadecanoylcardiolipin (B. subtilis) + Protein biosynthesis + DNA replication + RNA transcription -> 45.354 H2O + 41.257 ADP + 41.2491 Phosphate + 0.184898 PPi + 0.00793966 Dimethylbenzimidazole + 0.00793966 Cobinamide + Biomass + 0.00793966 apo-ACP + 0.00722423 Peptidoglycan polymer (n-1 subunits)  (cytosol)

14. Peptidoglycan subunit synthesis
   Undecaprenyl-diphospho-N-acetylmuramoyl--N-acetylglucosamine-L-ala-D-glu-meso-2-6-diaminopimeloyl-D-ala-D-ala + Peptidoglycan polymer (n-1 subunits) <-> Bactoprenyl diphosphate + Peptidoglycan polymer (n subunits)  (cytosol)
   Genes: 1601_._18_._peg_._1452 or 1601_._18_._peg_._1621 or 1601_._18_._peg_._2155 or 1601_._18_._peg_._2246

15. Teichoic acid (glucose substituted) export, EC 3.6.3.40
   Prenol-45n teichoic acid-glucose substituted + Peptidoglycan polymer (n-1 subunits) -> H+ + Undecaprenylphosphate + glycerol teichoic acid (n=45), linked, glucose substituted  (cytosol)

16. Teichoic acid (unsubstituted) export, EC 3.6.3.40
   Prenol-45n teichoic acid + Peptidoglycan polymer (n-1 subunits) -> H+ + Undecaprenylphosphate + glycerol teichoic acid (n=45), linked, unsubstituted  (cytosol)

17. Teichoic acid (D-alanine substituted) export, EC 3.6.3.40
   Prenol-45n teichoic acid-alanine substituted + Peptidoglycan polymer (n-1 subunits) -> H+ + Undecaprenylphosphate + glycerol teichoic acid (n=45), linked, D-ala substituted  (cytosol)

18. methionyl aminopeptidase
   H2O + ala-L-Thr-L <-> L-Alanine + L-Threonine  (cytosol)
   Genes: 1601_._18_._peg_._941 or 1601_._18_._peg_._244

19. aminopeptidase, EC 3.4.13.18
   H2O + Ala-Gln <-> L-Alanine + L-Glutamine  (cytosol)
   Genes: 1601_._18_._peg_._941 or 1601_._18_._peg_._244

20. aminopeptidase, EC 3.4.13.18
   H2O + ala-L-asp-L <-> L-Alanine + L-Aspartate  (cytosol)
   Genes: 1601_._18_._peg_._941 or 1601_._18_._peg_._244

21. aminopeptidase, EC 3.4.13.18
   H2O + Ala-His <-> L-Alanine + L-Histidine  (cytosol)
   Genes: 1601_._18_._peg_._941 or 1601_._18_._peg_._244

22. methionyl aminopeptidase
   H2O + H+ + met-L-ala-L <-> L-Alanine + L-Methionine  (cytosol)
   Genes: 1601_._18_._peg_._941 or 1601_._18_._peg_._244

23. aminopeptidase, EC 3.4.13.18
   H2O + Gly-Met <-> Glycine + L-Methionine  (cytosol)
   Genes: 1601_._18_._peg_._941 or 1601_._18_._peg_._244

24. Gly-Leu aminopeptidase, EC 3.4.11.2
   H2O + Gly-Leu <-> Glycine + L-Leucine  (cytosol)
   Genes: 1601_._18_._peg_._941 or 1601_._18_._peg_._244

25. Glycodeoxycholate amidohydrolase, EC 3.5.1.24
   H2O + Glycodeoxycholate <-> Glycine + Deoxycholate  (cytosol)
   Genes: 1601_._18_._peg_._1593 or 1601_._18_._peg_._557

26. methionyl aminopeptidase
   H2O + gly-asn-L <-> Glycine + L-Asparagine  (cytosol)
   Genes: 1601_._18_._peg_._941 or 1601_._18_._peg_._244

27. Taurodeoxycholate amidohydrolase, EC 3.5.1.24
   H2O + Taurodeoxycholate <-> Taurine + Deoxycholate  (cytosol)
   Genes: 1601_._18_._peg_._1593 or 1601_._18_._peg_._557

28. L-Histidinol:NAD+ oxidoreductase, EC 1.1.1.23
   H2O + 2 NAD + L-Histidinol <-> 2 NADH + 3 H+ + L-Histidine  (cytosol)
   Genes: 1601_._18_._peg_._1528

29. thiazole phosphate synthesis
   ATP + L-Tyrosine + L-Cysteine + 1-deoxy-D-xylulose5-phosphate -> H2O + CO2 + PPi + AMP + L-Alanine + 2 H+ + 4-Methyl-5--2-phosphoethyl-thiazole + 4-Hydroxy-benzylalcohol  (cytosol)
   Genes: 1601_._18_._peg_._1202

30. O-Acylcarnitine acylhydrolase, EC 3.1.1.28
   H2O + O-Acylcarnitine <-> Carboxylic acid + H+ + Carnitine  (cytosol)
   Genes: 1601_._18_._peg_._1693

31. Acyl-CoA hydrolase, EC 3.1.2.18, 3.1.2.19, 3.1.2.20
   H2O + Acyl-CoA <-> CoA + Carboxylic acid + 2 H+  (cytosol)
   Genes: 1601_._18_._peg_._1812

32. rxn07056, EC 3.5.1.1, 3.5.1.12, 3.5.1.19
   H2O + Amide <-> NH3 + Carboxylic acid  (cytosol)
   Genes: 1601_._18_._peg_._2152 or 1601_._18_._peg_._2206

33. citrate hydroxymutase, EC 4.2.1.3
   Citrate <-> Isocitrate  (cytosol)
   Genes: 1601_._18_._peg_._1664

34. [Acyl-carrier-protein] acetyltransferase
   CoA + Myristoyl-ACP <-> Myristoyl-CoA + ACP  (cytosol)
   Genes: 1601_._18_._peg_._1682

35. stearyl-ACP:[acyl-carrier-protein] transferase, EC 2.3.1.3
   CoA + H+ + Octodecanoyl-ACP <-> strcoa + ACP  (cytosol)
   Genes: 1601_._18_._peg_._1682

36. 13-methyl-tetra-decanoyl-ACP:[acyl-carrier-protein] transferase, EC 2.3.1.0
   CoA + 2 H+ + 13-methyl-tetra-decanoyl-ACP <-> fa3coa + ACP  (cytosol)
   Genes: 1601_._18_._peg_._1682

37. 2-methylbutanoyl-CoA:[acyl-carrier-protein] transferase, EC 2.3.1.0
   2-Methylbutyryl-CoA + ACP <-> CoA + H+ + 2-methylbutyryl-ACP  (cytosol)
   Genes: 1601_._18_._peg_._1682

38. 4-methyl-3-oxo-hexanoyl-ACP:malonyl-[acyl-carrier-protein] C-acyltransferase (decarboxylating), EC 2.3.1.0
   Malonyl-acyl-carrierprotein- + 2-methylbutyryl-ACP -> CO2 + ACP + 4-methyl-3-oxo-hexanoyl-ACP  (cytosol)
   Genes: (1601_._18_._peg_._1680 or 1601_._18_._peg_._1735) and 1601_._18_._peg_._1684

39. 2-methylpropionyl-CoA:[acyl-carrier-protein] transferase, EC 2.3.1.0
   Isobutyryl-CoA + ACP <-> CoA + H+ + isobutyryl-ACP  (cytosol)
   Genes: 1601_._18_._peg_._1682

40. 2-methylpropionyl-ACP:malonyl-[acyl-carrier-protein] C-acyltransferase (decarboxylating), EC 2.3.1.0
   Malonyl-acyl-carrierprotein- + isobutyryl-ACP -> CO2 + ACP + 4-methyl-3-oxo-pentanoyl-ACP  (cytosol)
   Genes: (1601_._18_._peg_._1680 or 1601_._18_._peg_._1735) and 1601_._18_._peg_._1684

41. 14-methyl-hexa-decanoyl-ACP:[acyl-carrier-protein] transferase, EC 2.3.1.0
   CoA + 2 H+ + 14-methyl-hexa-decanoyl-ACP <-> fa12coa + ACP  (cytosol)
   Genes: 1601_._18_._peg_._1682

42. anteisoheptadecanoyl-1-acylglycerol-3-phosphate O-acyltransferase, EC 2.3.1.51
   fa12coa + 1-anteisoheptadecanoyl-sn-glycerol 3-phosphate -> CoA + H+ + 1,2-dianteisoheptadecanoyl-sn-glycerol 3-phosphate  (cytosol)

43. anteisoheptadecanoyl-Diacylglycerol kinase, EC 2.7.1.107
   ATP + 1,2-Dianteisoheptadecanoyl-sn-glycerol <-> ADP + 1,2-dianteisoheptadecanoyl-sn-glycerol 3-phosphate  (cytosol)
   Genes: 1601_._18_._peg_._1432

44. anteisoheptadecanoyl-phosphatidate cytidylyltransferase, EC 2.7.7.41
   CTP + 1,2-dianteisoheptadecanoyl-sn-glycerol 3-phosphate <-> PPi + H+ + CDP-1,2-dianteisoheptadecanoylglycerol  (cytosol)
   Genes: 1601_._18_._peg_._1368

45. anteisoheptadecanoyl-CDPdiacylglycerol:sn-glycerol-3-phosphate 3-phosphatidyltransferase, EC 2.7.8.5
   Glycerol-3-phosphate + CDP-1,2-dianteisoheptadecanoylglycerol <-> CMP + Dianteisoheptadecanoylphosphatidylglycerophosphate  (cytosol)
   Genes: 1601_._18_._peg_._1704

46. anteisoheptadecanoyl-Phosphatidylglycerophosphate phosphohydrolase, EC 3.1.3.27
   H2O + Dianteisoheptadecanoylphosphatidylglycerophosphate -> Phosphate + H+ + Dianteisoheptadecanoylphosphatidylglycerol  (cytosol)

47. anteisoheptadecanoyl-cardiolipin synthase
   2 Dianteisoheptadecanoylphosphatidylglycerol -> Glycerol + Anteisoheptadecanoylcardiolipin (B. subtilis)  (cytosol)

48. anteisoheptadecanoyl-CDPdiacylglycerol-serine O-phosphatidyltransferase, EC 2.7.8.8
   L-Serine + CDP-1,2-dianteisoheptadecanoylglycerol -> CMP + 2 H+ + Dianteisoheptadecanoylphosphatidylserine  (cytosol)

49. anteisoheptadecanoyl-phosphatidylserine decarboxylase, EC 4.1.1.65
   2 H+ + Dianteisoheptadecanoylphosphatidylserine -> CO2 + Dianteisoheptadecanoylphosphatidylethanolamine  (cytosol)

50. anteisoheptadecanoyl-glycerol-3-phosphate O-acyltransferase, EC 2.3.1.15
   Glycerol-3-phosphate + fa12coa -> CoA + 1-anteisoheptadecanoyl-sn-glycerol 3-phosphate  (cytosol)

51. 12-methyl-tetra-decanoyl-ACP:[acyl-carrier-protein] transferase, EC 2.3.1.0
   CoA + 2 H+ + 12-methyl-tetra-decanoyl-ACP <-> fa4coa + ACP  (cytosol)
   Genes: 1601_._18_._peg_._1682

52. 12-methyl-tridecanoyl-ACP:[acyl-carrier-protein] transferase, EC 2.3.1.0
   CoA + 2 H+ + 12-methyl-tridecanoyl-ACP <-> fa1coa + ACP  (cytosol)
   Genes: 1601_._18_._peg_._1682

53. 15-methyl-hexa-decanoyl-ACP:[acyl-carrier-protein] transferase, EC 2.3.1.0
   CoA + 2 H+ + 15-methyl-hexa-decanoyl-ACP <-> fa11coa + ACP  (cytosol)
   Genes: 1601_._18_._peg_._1682

54. isoheptadecanoyl-glycerol-3-phosphate O-acyltransferase, EC 2.3.1.15
   Glycerol-3-phosphate + fa11coa -> CoA + 1-isoheptadecanoyl-sn-glycerol 3-phosphate  (cytosol)

55. isoheptadecanoyl-1-acylglycerol-3-phosphate O-acyltransferase, EC 2.3.1.51
   fa11coa + 1-isoheptadecanoyl-sn-glycerol 3-phosphate -> CoA + H+ + 1,2-diisoheptadecanoyl-sn-glycerol 3-phosphate  (cytosol)

56. isoheptadecanoyl-Diacylglycerol kinase, EC 2.7.1.107
   ATP + 1,2-Diisoheptadecanoyl-sn-glycerol <-> ADP + 1,2-diisoheptadecanoyl-sn-glycerol 3-phosphate  (cytosol)
   Genes: 1601_._18_._peg_._1432

57. isoheptadecanoyl-phosphatidate cytidylyltransferase, EC 2.7.7.41
   CTP + 1,2-diisoheptadecanoyl-sn-glycerol 3-phosphate <-> PPi + H+ + CDP-1,2-diisoheptadecanoylglycerol  (cytosol)
   Genes: 1601_._18_._peg_._1368

58. isoheptadecanoyl-CDPdiacylglycerol:sn-glycerol-3-phosphate 3-phosphatidyltransferase, EC 2.7.8.5
   Glycerol-3-phosphate + CDP-1,2-diisoheptadecanoylglycerol <-> CMP + Diisoheptadecanoylphosphatidylglycerophosphate  (cytosol)
   Genes: 1601_._18_._peg_._1704

59. isoheptadecanoyl-Phosphatidylglycerophosphate phosphohydrolase, EC 3.1.3.27
   H2O + Diisoheptadecanoylphosphatidylglycerophosphate -> Phosphate + H+ + Diisoheptadecanoylphosphatidylglycerol  (cytosol)

60. isoheptadecanoyl-cardiolipin synthase
   2 Diisoheptadecanoylphosphatidylglycerol -> Glycerol + Isoheptadecanoylcardiolipin (B. subtilis)  (cytosol)

61. isoheptadecanoyl-CDPdiacylglycerol-serine O-phosphatidyltransferase, EC 2.7.8.8
   L-Serine + CDP-1,2-diisoheptadecanoylglycerol -> CMP + 2 H+ + Diisoheptadecanoylphosphatidylserine  (cytosol)

62. isoheptadecanoyl-phosphatidylserine decarboxylase, EC 4.1.1.65
   2 H+ + Diisoheptadecanoylphosphatidylserine -> CO2 + Diisoheptadecanoylphosphatidylethanolamine  (cytosol)

63. 14-methyl-pentadecanoyl-ACP:[acyl-carrier-protein] transferase, EC 2.3.1.0
   CoA + 2 H+ + 14-methyl-pentadecanoyl-ACP <-> fa6coa + ACP  (cytosol)
   Genes: 1601_._18_._peg_._1682

64. 3-methylbutanoyl-CoA:[acyl-carrier-protein] transferase, EC 2.3.1.0
   Isovaleryl-CoA + ACP <-> CoA + H+ + isovaleryl-ACP  (cytosol)
   Genes: 1601_._18_._peg_._1682

65. 3-methylbutanoyl-ACP:malonyl-[acyl-carrier-protein] C-acyltransferase (decarboxylating), EC 2.3.1.0
   Malonyl-acyl-carrierprotein- + isovaleryl-ACP -> CO2 + ACP + 5-methyl-3-oxo-hexanoyl-ACP  (cytosol)
   Genes: (1601_._18_._peg_._1680 or 1601_._18_._peg_._1735) and 1601_._18_._peg_._1684

66. 5-methyl-3-oxo-hexanoyl-ACP:NADP+ oxidoreductase, EC 1.1.1.0
   NADPH + H+ + 5-methyl-3-oxo-hexanoyl-ACP -> NADP + 5-methyl-3-hydroxy-hexanoyl-ACP  (cytosol)

67. 5-methyl-3-hydroxy-hexanoyl-ACP hydro-lyase, EC 4.2.1.0
   5-methyl-3-hydroxy-hexanoyl-ACP -> H2O + 5-methyl-trans-hex-2-enoyl-ACP  (cytosol)

68. 5-methyl-trans-hex-2-enoyl-ACP:NAD+ oxidoreductase (A-specific), EC 1.3.1.0
   NADH + H+ + 5-methyl-trans-hex-2-enoyl-ACP -> NAD + 5-methyl-hexanoyl-ACP  (cytosol)
   Genes: 1601_._18_._peg_._1690

69. 5-methyl-hexanoyl-ACP:malonyl-[acyl-carrier-protein] C-acyltransferase (decarboxylating), EC 2.3.1.0
   Malonyl-acyl-carrierprotein- + 5-methyl-hexanoyl-ACP -> CO2 + ACP + 7-methyl-3-oxo-octanoyl-ACP  (cytosol)
   Genes: (1601_._18_._peg_._1680 or 1601_._18_._peg_._1735) and 1601_._18_._peg_._1684

70. 7-methyl-3-oxo-octanoyl-ACP:NADP+ oxidoreductase, EC 1.1.1.0
   NADPH + H+ + 7-methyl-3-oxo-octanoyl-ACP -> NADP + 7-methyl-3-hydroxy-octanoyl-ACP  (cytosol)

71. 7-methyl-3-hydroxy-octanoyl-ACP hydro-lyase, EC 4.2.1.0
   7-methyl-3-hydroxy-octanoyl-ACP -> H2O + 7-methyl-trans-oct-2-enoyl-ACP  (cytosol)

72. 7-methyl-trans-oct-2-enoyl-ACP:NAD+ oxidoreductase (A-specific), EC 1.3.1.0
   NADH + H+ + 7-methyl-trans-oct-2-enoyl-ACP -> NAD + 7-methyl-octanoyl-ACP  (cytosol)
   Genes: 1601_._18_._peg_._1690

73. 7-methyl-octanoyl-ACP:malonyl-[acyl-carrier-protein] C-acyltransferase (decarboxylating), EC 2.3.1.0
   Malonyl-acyl-carrierprotein- + 7-methyl-octanoyl-ACP -> CO2 + ACP + 9-methyl-3-oxo-decanoyl-ACP  (cytosol)
   Genes: (1601_._18_._peg_._1680 or 1601_._18_._peg_._1735) and 1601_._18_._peg_._1684

74. 9-methyl-3-oxo-decanoyl-ACP:NADP+ oxidoreductase, EC 1.1.1.0
   NADPH + H+ + 9-methyl-3-oxo-decanoyl-ACP -> NADP + 9-methyl-3-hydroxy-decanoyl-ACP  (cytosol)

75. 9-methyl-3-hydroxy-decanoyl-ACP hydro-lyase, EC 4.2.1.0
   9-methyl-3-hydroxy-decanoyl-ACP -> H2O + 9-methyl-trans-dec-2-enoyl-ACP  (cytosol)

76. 9-methyl-trans-dec-2-enoyl-ACP:NAD+ oxidoreductase (A-specific), EC 1.3.1.0
   NADH + H+ + 9-methyl-trans-dec-2-enoyl-ACP -> NAD + 9-methyl-decanoyl-ACP  (cytosol)
   Genes: 1601_._18_._peg_._1690

77. 9-methyl-decanoyl-ACP:malonyl-[acyl-carrier-protein] C-acyltransferase (decarboxylating), EC 2.3.1.0
   Malonyl-acyl-carrierprotein- + 9-methyl-decanoyl-ACP -> CO2 + ACP + 11-methyl-3-oxo-dodecanoyl-ACP  (cytosol)
   Genes: (1601_._18_._peg_._1680 or 1601_._18_._peg_._1735) and 1601_._18_._peg_._1684

78. 11-methyl-3-oxo-dodecanoyl-ACP:NADP+ oxidoreductase, EC 1.1.1.0
   NADPH + H+ + 11-methyl-3-oxo-dodecanoyl-ACP -> NADP + 11-methyl-3-hydroxy-dodecanoyl-ACP  (cytosol)

79. 11-methyl-3-hydroxy-dodecanoyl-ACP hydro-lyase, EC 4.2.1.0
   11-methyl-3-hydroxy-dodecanoyl-ACP -> H2O + 11-methyl-trans-dodec-2-enoyl-ACP  (cytosol)

80. 11-methyl-trans-dodec-2-enoyl-ACP:NAD+ oxidoreductase (A-specific), EC 1.3.1.0
   NADH + H+ + 11-methyl-trans-dodec-2-enoyl-ACP -> NAD + 11-methyl-dodecanoyl-ACP  (cytosol)
   Genes: 1601_._18_._peg_._1690

81. 11-methyl-dodecanoyl-ACP:malonyl-[acyl-carrier-protein] C-acyltransferase (decarboxylating), EC 2.3.1.0
   Malonyl-acyl-carrierprotein- + 11-methyl-dodecanoyl-ACP -> CO2 + ACP + 13-methyl-3-oxo-tetra-decanoyl-ACP  (cytosol)
   Genes: (1601_._18_._peg_._1680 or 1601_._18_._peg_._1735) and 1601_._18_._peg_._1684

82. 13-methyl-3-oxo-tetra-decanoyl-ACP:NADP+ oxidoreductase, EC 1.1.1.0
   NADPH + H+ + 13-methyl-3-oxo-tetra-decanoyl-ACP -> NADP + 13-methyl-3-hydroxy-tetra-decanoyl-ACP  (cytosol)

83. 13-methyl-3-hydroxy-tetra-decanoyl-ACP hydro-lyase, EC 4.2.1.0
   13-methyl-3-hydroxy-tetra-decanoyl-ACP -> H2O + 13-methyl-trans-tetra-dec-2-enoyl-ACP  (cytosol)

84. 13-methyl-trans-tetra-dec-2-enoyl-ACP:NAD+ oxidoreductase (A-specific), EC 1.3.1.0
   NADH + H+ + 13-methyl-trans-tetra-dec-2-enoyl-ACP -> NAD + 13-methyl-tetra-decanoyl-ACP  (cytosol)
   Genes: 1601_._18_._peg_._1690

85. 13-methyl-tetra-decanoyl-ACP:malonyl-[acyl-carrier-protein] C-acyltransferase (decarboxylating), EC 2.3.1.0
   Malonyl-acyl-carrierprotein- + 13-methyl-tetra-decanoyl-ACP -> CO2 + ACP + 15-methyl-3-oxo-hexa-decanoyl-ACP  (cytosol)
   Genes: (1601_._18_._peg_._1680 or 1601_._18_._peg_._1735) and 1601_._18_._peg_._1684

86. 15-methyl-3-oxo-hexa-decanoyl-ACP:NADP+ oxidoreductase, EC 1.1.1.0
   NADPH + H+ + 15-methyl-3-oxo-hexa-decanoyl-ACP -> NADP + 15-methyl-3-hydroxy-hexa-decanoyl-ACP  (cytosol)

87. 15-methyl-3-hydroxy-hexa-decanoyl-ACP hydro-lyase, EC 4.2.1.0
   15-methyl-3-hydroxy-hexa-decanoyl-ACP -> H2O + 15-methyl-trans-hexa-dec-2-enoyl-ACP  (cytosol)

88. 15-methyl-trans-hexa-dec-2-enoyl-ACP:NAD+ oxidoreductase (A-specific), EC 1.3.1.0
   NADH + H+ + 15-methyl-trans-hexa-dec-2-enoyl-ACP -> NAD + 15-methyl-hexa-decanoyl-ACP  (cytosol)
   Genes: 1601_._18_._peg_._1690

89. 4-methyl-3-oxo-hexanoyl-ACP:NADP+ oxidoreductase, EC 1.1.1.0
   NADPH + H+ + 4-methyl-3-oxo-hexanoyl-ACP -> NADP + 4-methyl-3-hydroxy-hexanoyl-ACP  (cytosol)

90. 4-methyl-3-hydroxy-hexanoyl-ACP hydro-lyase, EC 4.2.1.0
   4-methyl-3-hydroxy-hexanoyl-ACP -> H2O + 4-methyl-trans-hex-2-enoyl-ACP  (cytosol)

91. 4-methyl-trans-hex-2-enoyl-ACP:NAD+ oxidoreductase (A-specific), EC 1.3.1.0
   NADH + H+ + 4-methyl-trans-hex-2-enoyl-ACP -> NAD + 4-methyl-hexanoyl-ACP  (cytosol)
   Genes: 1601_._18_._peg_._1690

92. 4-methyl-hexanoyl-ACP:malonyl-[acyl-carrier-protein] C-acyltransferase (decarboxylating), EC 2.3.1.0
   Malonyl-acyl-carrierprotein- + 4-methyl-hexanoyl-ACP -> CO2 + ACP + 6-methyl-3-oxo-octanoyl-ACP  (cytosol)
   Genes: (1601_._18_._peg_._1680 or 1601_._18_._peg_._1735) and 1601_._18_._peg_._1684

93. 6-methyl-3-oxo-octanoyl-ACP:NADP+ oxidoreductase, EC 1.1.1.0
   NADPH + H+ + 6-methyl-3-oxo-octanoyl-ACP -> NADP + 6-methyl-3-hydroxy-octanoyl-ACP  (cytosol)

94. 6-methyl-3-hydroxy-octanoyl-ACP hydro-lyase, EC 4.2.1.0
   6-methyl-3-hydroxy-octanoyl-ACP -> H2O + 6-methyl-trans-oct-2-enoyl-ACP  (cytosol)

95. 6-methyl-trans-oct-2-enoyl-ACP:NAD+ oxidoreductase (A-specific), EC 1.3.1.0
   NADH + H+ + 6-methyl-trans-oct-2-enoyl-ACP -> NAD + 6-methyl-octanoyl-ACP  (cytosol)
   Genes: 1601_._18_._peg_._1690

96. 6-methyl-octanoyl-ACP:malonyl-[acyl-carrier-protein] C-acyltransferase (decarboxylating), EC 2.3.1.0
   Malonyl-acyl-carrierprotein- + 6-methyl-octanoyl-ACP -> CO2 + ACP + 8-methyl-3-oxo-decanoyl-ACP  (cytosol)
   Genes: (1601_._18_._peg_._1680 or 1601_._18_._peg_._1735) and 1601_._18_._peg_._1684

97. 8-methyl-3-oxo-decanoyl-ACP:NADP+ oxidoreductase, EC 1.1.1.0
   NADPH + H+ + 8-methyl-3-oxo-decanoyl-ACP -> NADP + 8-methyl-3-hydroxy-decanoyl-ACP  (cytosol)

98. 8-methyl-3-hydroxy-decanoyl-ACP hydro-lyase, EC 4.2.1.0
   8-methyl-3-hydroxy-decanoyl-ACP -> H2O + 8-methyl-trans-dec-2-enoyl-ACP  (cytosol)

99. 8-methyl-trans-dec-2-enoyl-ACP:NAD+ oxidoreductase (A-specific), EC 1.3.1.0
   NADH + H+ + 8-methyl-trans-dec-2-enoyl-ACP -> NAD + 8-methyl-decanoyl-ACP  (cytosol)
   Genes: 1601_._18_._peg_._1690

100. 8-methyl-decanoyl-ACP:malonyl-[acyl-carrier-protein] C-acyltransferase (decarboxylating), EC 2.3.1.0
   Malonyl-acyl-carrierprotein- + 8-methyl-decanoyl-ACP -> CO2 + ACP + 10-methyl-3-oxo-dodecanoyl-ACP  (cytosol)
   Genes: (1601_._18_._peg_._1680 or 1601_._18_._peg_._1735) and 1601_._18_._peg_._1684

101. 10-methyl-3-oxo-dodecanoyl-ACP:NADP+ oxidoreductase, EC 1.1.1.0
   NADPH + H+ + 10-methyl-3-oxo-dodecanoyl-ACP -> NADP + 10-methyl-3-hydroxy-dodecanoyl-ACP  (cytosol)

102. 10-methyl-3-hydroxy-dodecanoyl-ACP hydro-lyase, EC 4.2.1.0
   10-methyl-3-hydroxy-dodecanoyl-ACP -> H2O + 10-methyl-trans-dodec-2-enoyl-ACP  (cytosol)

103. 10-methyl-trans-dodec-2-enoyl-ACP:NAD+ oxidoreductase (A-specific), EC 1.3.1.0
   NADH + H+ + 10-methyl-trans-dodec-2-enoyl-ACP -> NAD + 10-methyl-dodecanoyl-ACP  (cytosol)
   Genes: 1601_._18_._peg_._1690

104. 10-methyl-dodecanoyl-ACP:malonyl-[acyl-carrier-protein] C-acyltransferase (decarboxylating), EC 2.3.1.0
   Malonyl-acyl-carrierprotein- + 10-methyl-dodecanoyl-ACP -> CO2 + ACP + 12-methyl-3-oxo-tetra-decanoyl-ACP  (cytosol)
   Genes: (1601_._18_._peg_._1680 or 1601_._18_._peg_._1735) and 1601_._18_._peg_._1684

105. 12-methyl-3-oxo-tetra-decanoyl-ACP:NADP+ oxidoreductase, EC 1.1.1.0
   NADPH + H+ + 12-methyl-3-oxo-tetra-decanoyl-ACP -> NADP + 12-methyl-3-hydroxy-tetra-decanoyl-ACP  (cytosol)

106. 12-methyl-3-hydroxy-tetra-decanoyl-ACP hydro-lyase, EC 4.2.1.0
   12-methyl-3-hydroxy-tetra-decanoyl-ACP -> H2O + 12-methyl-trans-tetra-dec-2-enoyl-ACP  (cytosol)

107. 12-methyl-trans-tetra-dec-2-enoyl-ACP:NAD+ oxidoreductase (A-specific), EC 1.3.1.0
   NADH + H+ + 12-methyl-trans-tetra-dec-2-enoyl-ACP -> NAD + 12-methyl-tetra-decanoyl-ACP  (cytosol)
   Genes: 1601_._18_._peg_._1690

108. 12-methyl-tetra-decanoyl-ACP:malonyl-[acyl-carrier-protein] C-acyltransferase (decarboxylating), EC 2.3.1.0
   Malonyl-acyl-carrierprotein- + 12-methyl-tetra-decanoyl-ACP -> CO2 + ACP + 14-methyl-3-oxo-hexa-decanoyl-ACP  (cytosol)
   Genes: (1601_._18_._peg_._1680 or 1601_._18_._peg_._1735) and 1601_._18_._peg_._1684

109. 14-methyl-3-oxo-hexa-decanoyl-ACP:NADP+ oxidoreductase, EC 1.1.1.0
   NADPH + H+ + 14-methyl-3-oxo-hexa-decanoyl-ACP -> NADP + 14-methyl-3-hydroxy-hexa-decanoyl-ACP  (cytosol)

110. 14-methyl-3-hydroxy-hexa-decanoyl-ACP hydro-lyase, EC 4.2.1.0
   14-methyl-3-hydroxy-hexa-decanoyl-ACP -> H2O + 14-methyl-trans-hexa-dec-2-enoyl-ACP  (cytosol)

111. 14-methyl-trans-hexa-dec-2-enoyl-ACP:NAD+ oxidoreductase (A-specific), EC 1.3.1.0
   NADH + H+ + 14-methyl-trans-hexa-dec-2-enoyl-ACP -> NAD + 14-methyl-hexa-decanoyl-ACP  (cytosol)
   Genes: 1601_._18_._peg_._1690

112. DNA replication
   -> DNA replication  (cytosol)
   Genes: 1601_._18_._peg_._1644 and 1601_._18_._peg_._1851 and 1601_._18_._peg_._1897 and 1601_._18_._peg_._1898 and 1601_._18_._peg_._1901 and 1601_._18_._peg_._1902 and 1601_._18_._peg_._1904 and 1601_._18_._peg_._2104 and 1601_._18_._peg_._2113 and 1601_._18_._peg_._2114 and 1601_._18_._peg_._2131 and 1601_._18_._peg_._2137 and 1601_._18_._peg_._267 and 1601_._18_._peg_._342 and 1601_._18_._peg_._343 and 1601_._18_._peg_._361 and 1601_._18_._peg_._504 and 1601_._18_._peg_._519 and 1601_._18_._peg_._555

113. O-Succinylbenzoyl-CoA 1,4-dihydroxy-2-naphthoate-lyase, EC 4.1.3.36
   Succinylbenzoyl-CoA -> CoA + 1-4-Dihydroxy-2-naphthoate  (cytosol)
   Genes: 1601_._18_._peg_._1781

114. ATP:D-ribose-5-phosphate 1-phosphotransferase, EC 2.7.1.18
   ATP + H+ + ribose-5-phosphate <-> ADP + Ribose 1,5-bisphosphate  (cytosol)
   Genes: 1601_._18_._peg_._17

115. rxn03463, EC 2.4.99.8
   CMP-N-acetylneuraminate + GT1a <-> CMP + H+ + GQ1  (cytosol)
   Genes: 1601_._18_._peg_._237

116. Lactose galactohydrolase, EC 3.2.1.108, 3.2.1.23
   H2O + LACT <-> D-Glucose + Galactose  (cytosol)
   Genes: 1601_._18_._peg_._401 or 1601_._18_._peg_._401

117. Maltodextrin glucosidase (maltopentaose)
   H2O + Maltopentaose <-> D-Glucose + Maltotetraose  (cytosol)
   Genes: 1601_._18_._peg_._661

118. Maltodextrin glucosidase (maltohexaose)
   H2O + Maltohexaose <-> D-Glucose + Maltopentaose  (cytosol)
   Genes: 1601_._18_._peg_._661

119. Maltodextrin glucosidase (maltotetraose)
   H2O + Maltotetraose <-> D-Glucose + Amylotriose  (cytosol)
   Genes: 1601_._18_._peg_._661

120. D-glucose aldose-ketose-isomerase, EC 5.3.1.5
   D-Glucose <-> D-Fructose  (cytosol)
   Genes: 1601_._18_._peg_._1226

121. ATP:D-fructose 6-phosphotransferase, EC 2.7.1.1, 2.7.1.4
   ATP + D-Fructose <-> ADP + H+ + D-fructose-6-phosphate  (cytosol)
   Genes: 1601_._18_._peg_._1660

122. ITP:D-fructose-6-phosphate 1-phosphotransferase, EC 2.7.1.11
   ITP + D-fructose-6-phosphate <-> H+ + IDP + D-fructose-1,6-bisphosphate  (cytosol)
   Genes: 1601_._18_._peg_._172 or 1601_._18_._peg_._915

123. UTP:D-fructose-6-phosphate 1-phosphotransferase, EC 2.7.1.11
   UTP + D-fructose-6-phosphate <-> UDP + H+ + D-fructose-1,6-bisphosphate  (cytosol)
   Genes: 1601_._18_._peg_._172 or 1601_._18_._peg_._915

124. ADP:D-fructose-6-phosphate 1-phosphotransferase, EC 2.7.1.146
   ADP + D-fructose-6-phosphate <-> AMP + 2 H+ + D-fructose-1,6-bisphosphate  (cytosol)
   Genes: 1601_._18_._peg_._1030 or 1601_._18_._peg_._837

125. CTP:D-fructose-6-phosphate 1-phosphotransferase, EC 2.7.1.11
   CTP + D-fructose-6-phosphate <-> H+ + CDP + D-fructose-1,6-bisphosphate  (cytosol)
   Genes: 1601_._18_._peg_._172 or 1601_._18_._peg_._915

126. D-Mannitol-1-phosphate:NAD+ 5-oxidoreductase, EC 1.1.1.17
   NAD + D-mannitol-1-phosphate <-> NADH + H+ + D-fructose-6-phosphate  (cytosol)
   Genes: 1601_._18_._peg_._2179 or 1601_._18_._peg_._2179

127. D-mannose-6-phosphate aldose-ketose-isomerase, EC 5.3.1.8
   D-mannose-6-phosphate <-> D-fructose-6-phosphate  (cytosol)
   Genes: 1601_._18_._peg_._22

128. D-glucose-6-phosphate aldose-ketose-isomerase, EC 5.3.1.9
   D-glucose-6-phosphate <-> D-fructose-6-phosphate  (cytosol)
   Genes: 1601_._18_._peg_._1226

129. beta-D-fructose-2,6-bisphosphate 2-phosphohydrolase, EC 3.1.3.46
   H2O + D-Fructose 2,6-bisphosphate <-> Phosphate + 2 H+ + D-fructose-6-phosphate  (cytosol)
   Genes: 1601_._18_._peg_._1813

130. Maltodextrin glucosidase (maltoheptaose)
   H2O + Maltoheptaose <-> D-Glucose + Maltohexaose  (cytosol)
   Genes: 1601_._18_._peg_._661

131. Gal-beta1->3GalNAc-beta1->4Gal-beta1->4Glc-beta1->1'Cer galactohydrolase, EC 3.2.1.23
   H2O + GA1 <-> Galactose + GA2  (cytosol)
   Genes: 1601_._18_._peg_._401

132. ATP:nucleoside-phosphate phosphotransferase, EC 2.7.4.4
   ATP + Nucleoside phosphate <-> ADP + NDP  (cytosol)
   Genes: 1601_._18_._peg_._522

133. myristoyl-lipoteichoic acid synthesis (n=24), unlinked, D-alanine substituted
   24 ATP + 24 D-Alanine + Myristoyllipoteichoic acid (n=24), linked, unsubstituted -> 24 PPi + 24 AMP + 50 H+ + Myristoyllipoteichoic acid (n=24), linked, D-alanine substituted  (cytosol)
   Genes: 1601_._18_._peg_._1713

134. diacylglycerol kinase (n-C14:1), EC 2.7.1.107
   ATP + 1,2-Diacyl-sn-glycerol ditetradec-7-enoyl <-> ADP + 1,2-ditetradec-7-enoyl-sn-glycerol 3-phosphate  (cytosol)
   Genes: 1601_._18_._peg_._1432

135. CDP-diacylglycerol synthetase (n-C14:1), EC 2.7.7.41
   CTP + 1,2-ditetradec-7-enoyl-sn-glycerol 3-phosphate <-> PPi + H+ + CDP-1,2-ditetradec-7-enoylglycerol  (cytosol)
   Genes: 1601_._18_._peg_._1368

136. Phosphatidylglycerol synthase (n-C14:1), EC 2.7.8.5
   Glycerol-3-phosphate + CDP-1,2-ditetradec-7-enoylglycerol <-> CMP + Phosphatidylglycerophosphate ditetradec-7-enoyl  (cytosol)
   Genes: 1601_._18_._peg_._1704

137. O3-acetyl-L-serine:thiosulfate 2-amino-2-carboxyethyltransferase (reducing, L-cysteine-forming), EC 2.5.1.47, 2.5.1.49
   H2S2O3 + O-Acetyl-L-serine + trdrd -> Acetate + H+ + Sulfite + L-Cysteine + trdox  (cytosol)
   Genes: 1601_._18_._peg_._640

138. NADH dehydrogenase (menaquinone-8 & 0 protons), EC 1.6.5.3
   NADH + H+ + Menaquinone 8 -> NAD + Menaquinol 8  (cytosol)
   Genes: 1601_._18_._peg_._1656 or 1601_._18_._peg_._1789 or 1601_._18_._peg_._1936